Transport reactions in Homo sapiens (part 9 of 23)
Subsystem of Generic genome-scale metabolic model of Homo sapiens (QuantitativeBiology/ai-hackathon-humangem), a genome-scale metabolic model of Homo sapiens. It holds 4018 reactions and 538 genes.

1135. transport of prostaglandin D3 (cytosol to extracellular) (MAR06189)
   HCO3- [cytosol] + prostaglandin D3 [extracellular] + S-glutathionyl-ethacrynic acid [cytosol] ⇌ HCO3- [extracellular] + prostaglandin D3 [cytosol] + S-glutathionyl-ethacrynic acid [extracellular]
   Genes: SLCO1B1
   Evidence: PMID 14579113, 11076396

1136. transport of prostaglandin E1 (cytosol to extracellular) (MAR06191)
   HCO3- [cytosol] + prostaglandin E1 [extracellular] + S-glutathionyl-2-4-dinitrobenzene [cytosol] ⇌ HCO3- [extracellular] + prostaglandin E1 [cytosol] + S-glutathionyl-2-4-dinitrobenzene [extracellular]
   Genes: SLCO1B1
   Evidence: PMID 14579113, 11076396

1137. transport of prostaglandin E1 (cytosol to extracellular) (MAR06192)
   HCO3- [cytosol] + prostaglandin E1 [extracellular] + S-glutathionyl-ethacrynic acid [cytosol] ⇌ HCO3- [extracellular] + prostaglandin E1 [cytosol] + S-glutathionyl-ethacrynic acid [extracellular]
   Genes: SLCO1B1
   Evidence: PMID 14579113, 11076396

1138. transport of prostaglandin E3 (cytosol to extracellular) (MAR06194)
   HCO3- [cytosol] + prostaglandin E3 [extracellular] + S-glutathionyl-2-4-dinitrobenzene [cytosol] ⇌ HCO3- [extracellular] + prostaglandin E3 [cytosol] + S-glutathionyl-2-4-dinitrobenzene [extracellular]
   Genes: SLCO1B1
   Evidence: PMID 14579113, 11076396

1139. transport of prostaglandin E3 (cytosol to extracellular) (MAR06195)
   HCO3- [cytosol] + prostaglandin E3 [extracellular] + S-glutathionyl-ethacrynic acid [cytosol] ⇌ HCO3- [extracellular] + prostaglandin E3 [cytosol] + S-glutathionyl-ethacrynic acid [extracellular]
   Genes: SLCO1B1
   Evidence: PMID 14579113, 11076396

1140. transport of prostaglandin F1alpha (cytosol to extracellular) (MAR06197)
   HCO3- [cytosol] + prostaglandin F1alpha [extracellular] + S-glutathionyl-2-4-dinitrobenzene [cytosol] ⇌ HCO3- [extracellular] + prostaglandin F1alpha [cytosol] + S-glutathionyl-2-4-dinitrobenzene [extracellular]
   Genes: SLCO1B1
   Evidence: PMID 14579113, 11076396

1141. transport of prostaglandin F1alpha (cytosol to extracellular) (MAR06198)
   HCO3- [cytosol] + prostaglandin F1alpha [extracellular] + S-glutathionyl-ethacrynic acid [cytosol] ⇌ HCO3- [extracellular] + prostaglandin F1alpha [cytosol] + S-glutathionyl-ethacrynic acid [extracellular]
   Genes: SLCO1B1
   Evidence: PMID 14579113, 11076396

1142. transport of prostaglandin F2alpha (cytosol to extracellular) (MAR06200)
   HCO3- [cytosol] + prostaglandin F2alpha [extracellular] + S-glutathionyl-2-4-dinitrobenzene [cytosol] ⇌ HCO3- [extracellular] + prostaglandin F2alpha [cytosol] + S-glutathionyl-2-4-dinitrobenzene [extracellular]
   Genes: SLCO1B1
   Evidence: PMID 14579113, 11076396

1143. transport of prostaglandin F2alpha (cytosol to extracellular) (MAR06201)
   HCO3- [cytosol] + prostaglandin F2alpha [extracellular] + S-glutathionyl-ethacrynic acid [cytosol] ⇌ HCO3- [extracellular] + prostaglandin F2alpha [cytosol] + S-glutathionyl-ethacrynic acid [extracellular]
   Genes: SLCO1B1
   Evidence: PMID 14579113, 11076396

1144. transport of prostaglandin F2beta (cytosol to extracellular) (MAR06203)
   HCO3- [cytosol] + prostaglandin F2beta [extracellular] + S-glutathionyl-2-4-dinitrobenzene [cytosol] ⇌ HCO3- [extracellular] + prostaglandin F2beta [cytosol] + S-glutathionyl-2-4-dinitrobenzene [extracellular]
   Genes: SLCO1B1
   Evidence: PMID 14579113, 11076396

1145. transport of prostaglandin F2beta (cytosol to extracellular) (MAR06204)
   HCO3- [cytosol] + prostaglandin F2beta [extracellular] + S-glutathionyl-ethacrynic acid [cytosol] ⇌ HCO3- [extracellular] + prostaglandin F2beta [cytosol] + S-glutathionyl-ethacrynic acid [extracellular]
   Genes: SLCO1B1
   Evidence: PMID 14579113, 11076396

1146. transport of prostaglandin G2 (cytosol to extracellular) (MAR06206)
   HCO3- [cytosol] + prostaglandin G2 [extracellular] + S-glutathionyl-2-4-dinitrobenzene [cytosol] ⇌ HCO3- [extracellular] + prostaglandin G2 [cytosol] + S-glutathionyl-2-4-dinitrobenzene [extracellular]
   Genes: SLCO1B1
   Evidence: PMID 14579113, 11076396

1147. transport of prostaglandin G2 (cytosol to extracellular) (MAR06207)
   HCO3- [cytosol] + prostaglandin G2 [extracellular] + S-glutathionyl-ethacrynic acid [cytosol] ⇌ HCO3- [extracellular] + prostaglandin G2 [cytosol] + S-glutathionyl-ethacrynic acid [extracellular]
   Genes: SLCO1B1
   Evidence: PMID 14579113, 11076396

1148. transport of prostaglandin H2 (cytosol to extracellular) (MAR06209)
   HCO3- [cytosol] + prostaglandin H2 [extracellular] + S-glutathionyl-2-4-dinitrobenzene [cytosol] ⇌ HCO3- [extracellular] + prostaglandin H2 [cytosol] + S-glutathionyl-2-4-dinitrobenzene [extracellular]
   Genes: SLCO1B1
   Evidence: PMID 14579113, 11076396

1149. transport of prostaglandin H2 (cytosol to extracellular) (MAR06210)
   HCO3- [cytosol] + prostaglandin H2 [extracellular] + S-glutathionyl-ethacrynic acid [cytosol] ⇌ HCO3- [extracellular] + prostaglandin H2 [cytosol] + S-glutathionyl-ethacrynic acid [extracellular]
   Genes: SLCO1B1
   Evidence: PMID 14579113, 11076396

1150. transport of prostaglandin I2 (cytosol to extracellular) (MAR06212)
   HCO3- [cytosol] + prostaglandin I2 [extracellular] + S-glutathionyl-2-4-dinitrobenzene [cytosol] ⇌ HCO3- [extracellular] + prostaglandin I2 [cytosol] + S-glutathionyl-2-4-dinitrobenzene [extracellular]
   Genes: SLCO1B1
   Evidence: PMID 14579113, 11076396

1151. transport of prostaglandin I2 (cytosol to extracellular) (MAR06213)
   HCO3- [cytosol] + prostaglandin I2 [extracellular] + S-glutathionyl-ethacrynic acid [cytosol] ⇌ HCO3- [extracellular] + prostaglandin I2 [cytosol] + S-glutathionyl-ethacrynic acid [extracellular]
   Genes: SLCO1B1
   Evidence: PMID 14579113, 11076396

1152. Transport of Phosphoenolpyruvate (MAR09112), EC 1.5.1.2
   HCO3- [extracellular] + PEP [cytosol] ⇌ HCO3- [cytosol] + PEP [extracellular]

1153. transport of taurocholate (cytosol to extracellular) (MAR01878)
   HCO3- [cytosol] + taurocholate [extracellular] → HCO3- [extracellular] + taurocholate [cytosol]
   Genes: SLCO1A2 or SLCO4A1 or SLCO1B3 or SLCO1B1

1154. Folate Transport by OATP (MAR09885)
   folate [extracellular] + HCO3- [cytosol] ⇌ folate [cytosol] + HCO3- [extracellular]
   Genes: SLCO1A2 or SLCO1B1

1155. Folate Transport via Anion Antiport (MAR01047), EC 3.1.3.11
   folate [extracellular] + H2O [cytosol] ⇌ folate [cytosol] + H2O [extracellular]
   Genes: SLC19A1
   Evidence: PMID 11375437, 14770311

1156. transport of folate (cytosol to mitochondria) (MAR05006)
   folate [cytosol] → folate [mitochondria]
   Evidence: PMID 14739191, 14977409, 14998787, 16109384, 16171773, 16750224

1157. transport of folate and hydroxide (cytosol to extracellular) (MAR07684)
   folate [cytosol] + hydroxide [extracellular] ⇌ folate [extracellular] + hydroxide [cytosol]
   Genes: SLC19A1
   Evidence: PMID 9602167

1158. transport of folate (cytosol to extracellular) (MAR05007)
   folate [extracellular] → folate [cytosol]
   Genes: FOLR1 or FOLR3 or FOLR2
   Evidence: PMID 14739191, 14977409, 14998787, 16109384, 16171773, 16750224

1159. Folate Transport by ABCa11 (MAR09882)
   ATP [cytosol] + folate [cytosol] + H2O [cytosol] → ADP [cytosol] + folate [extracellular] + H+ [cytosol] + Pi [cytosol]
   Genes: ABCC2 or ABCC1 or ABCC5 or ABCG2 or ABCC4

1160. Transport of Folate (MAR06893)
   folate [extracellular] + H+ [extracellular] → folate [cytosol] + H+ [cytosol]
   Genes: SLC46A1
   Evidence: PMID 19762432
   Note: https://doi.org/10.1258/000456306775141713 chapter 17, page 353

1161. Folate Transport by Oats (MAR09884)
   folate [extracellular] + sulfate [cytosol] ⇌ folate [cytosol] + sulfate [extracellular]
   Genes: SLC22A7 or SLC22A8

1162. transport of sulfate (cytosol to extracellular) (MAR01914)
   HCO3- [cytosol] + sulfate [extracellular] → HCO3- [extracellular] + sulfate [cytosol]
   Genes: SLC26A8 or SLC26A1 or SLC26A2 or SLC26A9 or SLC26A11
   Evidence: PMID 12759755

1163. Transport of Deoxycholate, Antiport with Bicarbonate (MAR10015)
   3alpha,12alpha-dihydroxy-5beta-cholanate [cytosol] + HCO3- [extracellular] ⇌ 3alpha,12alpha-dihydroxy-5beta-cholanate [extracellular] + HCO3- [cytosol]
   Evidence: PMID 9334206

1164. Free Diffusion (MAR02225)
   HCO3- [cytosol] ⇌ HCO3- [mitochondria]
   Evidence: PMID 911815

1165. transport of sulfate (cytosol to extracellular) (MAR04946)
   2 HCO3- [cytosol] + sulfate [extracellular] → 2 HCO3- [extracellular] + sulfate [cytosol]
   Genes: SLC26A8 or SLC26A1 or SLC26A7 or SLC26A2 or SLC26A9 or SLC26A11
   Evidence: PMID 12759755

1166. Transport of Taurodeoxycholate, Antiport with Bicarbonate (MAR10021)
   HCO3- [extracellular] + taurodeoxycholate [cytosol] ⇌ HCO3- [cytosol] + taurodeoxycholate [extracellular]
   Evidence: PMID 9334206

1167. transport of HCO3- and Na+ (cytosol to extracellular) (MAR05432)
   HCO3- [cytosol] + Na+ [cytosol] → HCO3- [extracellular] + Na+ [extracellular]
   Genes: SLC4A7

1168. transport of 5beta-cholestane-3alpha,7alpha,12alpha,2... (cytosol to extracellular) (MAR10156)
   5beta-cholestane-3alpha,7alpha,12alpha,24s,25-pentol [cytosol] + HCO3- [extracellular] ⇌ 5beta-cholestane-3alpha,7alpha,12alpha,24s,25-pentol [extracellular] + HCO3- [cytosol]
   Evidence: PMID 9334206

1169. transport of HCO3- and Na+ (cytosol to extracellular) (MAR05448)
   HCO3- [cytosol] + 2 Na+ [cytosol] → HCO3- [extracellular] + 2 Na+ [extracellular]
   Genes: SLC4A4 or SLC4A5
   Evidence: PMID 14722772

1170. Malonate Transport, Antiport with Bicarbonate (MAR10362)
   HCO3- [extracellular] + malonate [cytosol] ⇌ HCO3- [cytosol] + malonate [extracellular]
   Evidence: PMID 3627105

1171. transport of thyroxine (cytosol to extracellular) (MAR06096)
   HCO3- [cytosol] + thyroxine [extracellular] → HCO3- [extracellular] + thyroxine [cytosol]
   Genes: SLCO1A2 or SLCO4A1 or SLCO1B1 or SLCO1C1

1172. 12-Dehydrocholic acid transport via bicarbonate countertransport (MAR12143)
   12-dehydrocholic acid [extracellular] + HCO3- [cytosol] ⇌ 12-dehydrocholic acid [cytosol] + HCO3- [extracellular]
   Genes: SLCO1B3 or SLCO1B1 or SLC51A or SLC51B
   Evidence: PMID 25210150, 26579438

1173. 12-Dehydrocholic acid ABC bile acid transporter (MAR12142)
   12-dehydrocholic acid [cytosol] + ATP [cytosol] + H2O [cytosol] → 12-dehydrocholic acid [extracellular] + ADP [cytosol] + H+ [cytosol] + Pi [cytosol]
   Genes: ABCC2 or ABCB11 or ABCC3 or ABCC4
   Evidence: PMID 25210150, 26579438, 23506869

1174. 12-Dehydrocholic acid transport via sodium cotransport (MAR12144)
   12-dehydrocholic acid [extracellular] + 2 Na+ [extracellular] → 12-dehydrocholic acid [cytosol] + 2 Na+ [cytosol]
   Genes: SLC10A1 or SLC10A2
   Evidence: PMID 25210150, 26579438

1175. 3-Dehydrochenodeoxycholic acid transport via bicarbonate countertransport (MAR12148)
   HCO3- [cytosol] + 3-dehydrochenodeoxycholic acid [extracellular] ⇌ HCO3- [extracellular] + 3-dehydrochenodeoxycholic acid [cytosol]
   Genes: SLCO1B3 or SLCO1B1 or SLC51A or SLC51B
   Evidence: PMID 25210150, 26579438

1176. 3-Dehydrocholic acid transport via bicarbonate countertransport (MAR12151)
   HCO3- [cytosol] + 3-dehydrocholic acid [extracellular] ⇌ HCO3- [extracellular] + 3-dehydrocholic acid [cytosol]
   Genes: SLCO1B3 or SLCO1B1 or SLC51A or SLC51B
   Evidence: PMID 25210150, 26579438

1177. 3-dehydro-deoxycholic acid transport via bicarbonate countertransport (MAR12155)
   HCO3- [cytosol] + 3-dehydro-Deoxycholate [extracellular] ⇌ HCO3- [extracellular] + 3-dehydro-Deoxycholate [cytosol]
   Genes: SLCO1B3 or SLCO1B1 or SLC51A or SLC51B
   Evidence: PMID 25210150, 26579438

1178. 3-dehydro-lithocholic acid transport via bicarbonate countertransport (MAR12159)
   HCO3- [cytosol] + 3-dehydro-Lithocholate [extracellular] ⇌ HCO3- [extracellular] + 3-dehydro-Lithocholate [cytosol]
   Genes: SLCO1B3 or SLCO1B1 or SLC51A or SLC51B
   Evidence: PMID 25210150, 26579438

1179. 7-Dehydrochenodeoxycholic acid transport via bicarbonate countertransport (MAR12162)
   HCO3- [cytosol] + 7-dehydrochenodeoxycholic acid [extracellular] ⇌ HCO3- [extracellular] + 7-dehydrochenodeoxycholic acid [cytosol]
   Genes: SLCO1B3 or SLCO1B1 or SLC51A or SLC51B
   Evidence: PMID 25210150, 26579438

1180. 7-Dehydrocholic acid transport via bicarbonate countertransport (MAR12165)
   HCO3- [cytosol] + 7-dehydrocholic acid [extracellular] ⇌ HCO3- [extracellular] + 7-dehydrocholic acid [cytosol]
   Genes: SLCO1B3 or SLCO1B1 or SLC51A or SLC51B
   Evidence: PMID 25210150, 26579438

1181. Cholic acid 3-sulfate transport via bicarbonate countertransport (MAR12172)
   HCO3- [cytosol] + Cholic acid 3-sulfate [extracellular] ⇌ HCO3- [extracellular] + Cholic acid 3-sulfate [cytosol]
   Genes: SLCO1B3 or SLCO1B1
   Evidence: PMID 19131563

1182. Chenodeoxycholic acid 3-sulfate transport via bicarbonate countertransport (MAR12182)
   HCO3- [cytosol] + sulfochenodeoxycholate [extracellular] ⇌ HCO3- [extracellular] + sulfochenodeoxycholate [cytosol]
   Genes: SLCO1B3 or SLCO1B1
   Evidence: PMID 19131563

1183. Coprostanol transport via bicarbonate countertransport (MAR12185)
   HCO3- [cytosol] + Coprostanol [extracellular] ⇌ HCO3- [extracellular] + Coprostanol [cytosol]
   Genes: SLCO1B3 or SLCO1B1
   Evidence: PMID 25210150, 26579438

1184. Deoxycholic acid 3-sulfate transport via bicarbonate countertransport (MAR12196)
   HCO3- [cytosol] + Deoxycholic acid 3-sulfate [extracellular] ⇌ HCO3- [extracellular] + Deoxycholic acid 3-sulfate [cytosol]
   Genes: SLCO1B3 or SLCO1B1
   Evidence: PMID 19131563

1185. Glycocholic acid 3-sulfate transport via bicarbonate countertransport (MAR12235)
   HCO3- [cytosol] + Glycocholic acid 3-sulfate [extracellular] ⇌ HCO3- [extracellular] + Glycocholic acid 3-sulfate [cytosol]
   Genes: SLCO1B3 or SLCO1B1
   Evidence: PMID 19131563

1186. Glycochenodeoxycholic acid 3-sulfate via bicarbonate countertransport (MAR12238)
   HCO3- [cytosol] + Glycochenodeoxycholic acid 3-sulfate [extracellular] ⇌ HCO3- [extracellular] + Glycochenodeoxycholic acid 3-sulfate [cytosol]
   Genes: SLCO1B3 or SLCO1B1
   Evidence: PMID 19131563

1187. Glycodeoxycholic acid 3-sulfate via bicarbonate countertransport (MAR12241)
   HCO3- [cytosol] + Glycodeoxycholic acid 3-sulfate [extracellular] ⇌ HCO3- [extracellular] + Glycodeoxycholic acid 3-sulfate [cytosol]
   Genes: SLCO1B3 or SLCO1B1
   Evidence: PMID 19131563

1188. Glycoursodeoxycholic acid 3-sulfate via bicarbonate countertransport (MAR12244)
   HCO3- [cytosol] + Glycoursodeoxycholic acid 3-sulfate [extracellular] ⇌ HCO3- [extracellular] + Glycoursodeoxycholic acid 3-sulfate [cytosol]
   Genes: SLCO1B3 or SLCO1B1
   Evidence: PMID 19131563

1189. hyocholic acid transport via bicarbonate countertransport (MAR12263)
   HCO3- [cytosol] + hyocholic acid [extracellular] ⇌ HCO3- [extracellular] + hyocholic acid [cytosol]
   Genes: SLCO1B3 or SLCO1B1 or SLC51A or SLC51B
   Evidence: PMID 25210150, 26579438

1190. Isochenodeoxycholic acid transport via bicarbonate countertransport (MAR12267)
   HCO3- [cytosol] + isochenodeoxycholic acid [extracellular] ⇌ HCO3- [extracellular] + isochenodeoxycholic acid [cytosol]
   Genes: SLCO1B3 or SLCO1B1 or SLC51A or SLC51B
   Evidence: PMID 25210150, 26579438

1191. Isocholic acid transport via bicarbonate countertransport (MAR12270)
   HCO3- [cytosol] + isocholic acid [extracellular] ⇌ HCO3- [extracellular] + isocholic acid [cytosol]
   Genes: SLCO1B3 or SLCO1B1 or SLC51A or SLC51B
   Evidence: PMID 25210150, 26579438

1192. Lithocholic acid 3-sulfate transport via bicarbonate countertransport (MAR12281)
   HCO3- [cytosol] + Lithocholic acid 3-sulfate [extracellular] ⇌ HCO3- [extracellular] + Lithocholic acid 3-sulfate [cytosol]
   Genes: SLCO1B3 or SLCO1B1
   Evidence: PMID 19131563

1193. Taurocholic acid 3-sulfate transport via bicarbonate countertransport (MAR12285)
   HCO3- [cytosol] + Taurocholic acid 3-sulfate [extracellular] ⇌ HCO3- [extracellular] + Taurocholic acid 3-sulfate [cytosol]
   Genes: SLCO1B3 or SLCO1B1
   Evidence: PMID 19131563

1194. Taurochenodeoxycholic acid 3-sulfate transport via bicarbonate countertransport (MAR12288)
   HCO3- [cytosol] + Taurochenodeoxycholic acid 3-sulfate [extracellular] ⇌ HCO3- [extracellular] + Taurochenodeoxycholic acid 3-sulfate [cytosol]
   Genes: SLCO1B3 or SLCO1B1
   Evidence: PMID 19131563

1195. Taurodeoxycholic acid 3-sulfate transport via bicarbonate countertransport (MAR12292)
   HCO3- [cytosol] + Taurodeoxycholic acid 3-sulfate [extracellular] ⇌ HCO3- [extracellular] + Taurodeoxycholic acid 3-sulfate [cytosol]
   Genes: SLCO1B3 or SLCO1B1
   Evidence: PMID 19131563

1196. taurohyocholic acid transport via bicarbonate countertransport (MAR12295)
   HCO3- [cytosol] + taurohyocholic acid [extracellular] ⇌ HCO3- [extracellular] + taurohyocholic acid [cytosol]
   Genes: SLCO1B3 or SLCO1B1 or SLC51A or SLC51B
   Evidence: PMID 25210150, 26579438

1197. Tauroursodeoxycholic acid 3-sulfate transport via bicarbonate countertransport (MAR12298)
   HCO3- [cytosol] + Tauroursodeoxycholic acid 3-sulfate [extracellular] ⇌ HCO3- [extracellular] + Tauroursodeoxycholic acid 3-sulfate [cytosol]
   Genes: SLCO1B3 or SLCO1B1
   Evidence: PMID 19131563

1198. Ursocholic acid transport via bicarbonate countertransport (MAR12301)
   HCO3- [cytosol] + ursocholic acid [extracellular] ⇌ HCO3- [extracellular] + ursocholic acid [cytosol]
   Genes: SLCO1B3 or SLCO1B1 or SLC51A or SLC51B
   Evidence: PMID 25210150, 26579438

1199. Ursodeoxycholic acid 3-sulfate transport via bicarbonate countertransport (MAR12304)
   HCO3- [cytosol] + Ursodeoxycholic acid 3-sulfate [extracellular] ⇌ HCO3- [extracellular] + Ursodeoxycholic acid 3-sulfate [cytosol]
   Genes: SLCO1B3 or SLCO1B1
   Evidence: PMID 19131563

1200. Ursodeoxycholic acid transport via bicarbonate countertransport (MAR12306)
   HCO3- [cytosol] + ursodeoxycholate [extracellular] ⇌ HCO3- [extracellular] + ursodeoxycholate [cytosol]
   Genes: SLCO1B3 or SLCO1B1 or SLC51A or SLC51B
   Evidence: PMID 25210150, 26579438

1201. Transport of Bile Acid, Ursodeoxycholate, Active Transport (MAR10453)
   ATP [cytosol] + H2O [cytosol] + ursodeoxycholate [cytosol] → ADP [cytosol] + H+ [cytosol] + Pi [cytosol] + ursodeoxycholate [extracellular]
   Genes: ABCC2 or ABCB11 or ABCC3 or ABCC4
   Evidence: PMID 19498215

1202. Ursodeoxycholic acid transport via sodium cotransport (MAR12307)
   2 Na+ [extracellular] + ursodeoxycholate [extracellular] → 2 Na+ [cytosol] + ursodeoxycholate [cytosol]
   Genes: SLC10A1 or SLC10A2
   Evidence: PMID 25210150, 26579438

1203. Ursodeoxycholic acid 3-sulfate ABC bile acid transporter (MAR12303)
   ATP [cytosol] + H2O [cytosol] + Ursodeoxycholic acid 3-sulfate [cytosol] → ADP [cytosol] + H+ [cytosol] + Pi [cytosol] + Ursodeoxycholic acid 3-sulfate [extracellular]
   Genes: ABCC2 or ABCC3 or ABCG2 or ABCC4
   Evidence: PMID 19131563, 25210150

1204. Ursocholic acid ABC bile acid transporter (MAR12300)
   ATP [cytosol] + H2O [cytosol] + ursocholic acid [cytosol] → ADP [cytosol] + H+ [cytosol] + Pi [cytosol] + ursocholic acid [extracellular]
   Genes: ABCC2 or ABCB11 or ABCC3 or ABCC4
   Evidence: PMID 25210150, 26579438, 23506869

1205. Ursocholic acid transport via sodium cotransport (MAR12302)
   2 Na+ [extracellular] + ursocholic acid [extracellular] → 2 Na+ [cytosol] + ursocholic acid [cytosol]
   Genes: SLC10A1 or SLC10A2
   Evidence: PMID 25210150, 26579438

1206. Tauroursodeoxycholic acid 3-sulfate ABC bile acid transporter (MAR12297)
   ATP [cytosol] + H2O [cytosol] + Tauroursodeoxycholic acid 3-sulfate [cytosol] → ADP [cytosol] + H+ [cytosol] + Pi [cytosol] + Tauroursodeoxycholic acid 3-sulfate [extracellular]
   Genes: ABCC2 or ABCC3 or ABCG2 or ABCC4
   Evidence: PMID 19131563, 25210150

1207. transport of taurohyocholic acid (cytosol to extracellular) (MAR10101)
   ATP [cytosol] + H2O [cytosol] + taurohyocholic acid [cytosol] → ADP [cytosol] + H+ [cytosol] + Pi [cytosol] + taurohyocholic acid [extracellular]
   Genes: ABCC2 or ABCB11 or ABCC3
   Evidence: PMID 17404808, 19498215

1208. taurohyocholic acid transport via sodium cotransport (MAR12296)
   2 Na+ [extracellular] + taurohyocholic acid [extracellular] → 2 Na+ [cytosol] + taurohyocholic acid [cytosol]
   Genes: SLC10A1 or SLC10A2
   Evidence: PMID 25210150, 26579438

1209. Taurodeoxycholic acid 3-sulfate ABC bile acid transporter (MAR12291)
   ATP [cytosol] + H2O [cytosol] + Taurodeoxycholic acid 3-sulfate [cytosol] → ADP [cytosol] + H+ [cytosol] + Pi [cytosol] + Taurodeoxycholic acid 3-sulfate [extracellular]
   Genes: ABCC2 or ABCC3 or ABCG2 or ABCC4
   Evidence: PMID 19131563, 25210150

1210. Taurochenodeoxycholic acid 3-sulfate ABC bile acid transporter (MAR12287)
   ATP [cytosol] + H2O [cytosol] + Taurochenodeoxycholic acid 3-sulfate [cytosol] → ADP [cytosol] + H+ [cytosol] + Pi [cytosol] + Taurochenodeoxycholic acid 3-sulfate [extracellular]
   Genes: ABCC2 or ABCC3 or ABCG2 or ABCC4
   Evidence: PMID 19131563, 25210150

1211. Taurocholic acid 3-sulfate ABC bile acid transporter (MAR12284)
   ATP [cytosol] + H2O [cytosol] + Taurocholic acid 3-sulfate [cytosol] → ADP [cytosol] + H+ [cytosol] + Pi [cytosol] + Taurocholic acid 3-sulfate [extracellular]
   Genes: ABCC2 or ABCC3 or ABCG2 or ABCC4
   Evidence: PMID 19131563, 25210150

1212. Lithocholic acid 3-sulfate ABC bile acid transporter (MAR12280)
   ATP [cytosol] + H2O [cytosol] + Lithocholic acid 3-sulfate [cytosol] → ADP [cytosol] + H+ [cytosol] + Pi [cytosol] + Lithocholic acid 3-sulfate [extracellular]
   Genes: ABCC2 or ABCC3 or ABCG2 or ABCC4
   Evidence: PMID 19131563, 25210150

1213. Isocholic acid ABC bile acid transporter (MAR12269)
   ATP [cytosol] + H2O [cytosol] + isocholic acid [cytosol] → ADP [cytosol] + H+ [cytosol] + Pi [cytosol] + isocholic acid [extracellular]
   Genes: ABCC2 or ABCB11 or ABCC3 or ABCC4
   Evidence: PMID 25210150, 26579438, 23506869

1214. Isocholic acid transport via sodium cotransport (MAR12271)
   2 Na+ [extracellular] + isocholic acid [extracellular] → 2 Na+ [cytosol] + isocholic acid [cytosol]
   Genes: SLC10A1 or SLC10A2
   Evidence: PMID 25210150, 26579438

1215. Isochenodeoxycholic acid ABC bile acid transporter (MAR12266)
   ATP [cytosol] + H2O [cytosol] + isochenodeoxycholic acid [cytosol] → ADP [cytosol] + H+ [cytosol] + Pi [cytosol] + isochenodeoxycholic acid [extracellular]
   Genes: ABCC2 or ABCB11 or ABCC3 or ABCC4
   Evidence: PMID 25210150, 26579438, 23506869

1216. Isochenodeoxycholic acid transport via sodium cotransport (MAR12268)
   2 Na+ [extracellular] + isochenodeoxycholic acid [extracellular] → 2 Na+ [cytosol] + isochenodeoxycholic acid [cytosol]
   Genes: SLC10A1 or SLC10A2
   Evidence: PMID 25210150, 26579438

1217. transport of hyocholic acid (cytosol to extracellular) (MAR10103)
   ATP [cytosol] + H2O [cytosol] + hyocholic acid [cytosol] → ADP [cytosol] + H+ [cytosol] + Pi [cytosol] + hyocholic acid [extracellular]
   Genes: ABCC2 or ABCB11 or ABCC3
   Evidence: PMID 17404808, 19498215

1218. transport of hyocholic acid (cytosol to extracellular) (MAR10119)
   2 Na+ [extracellular] + hyocholic acid [extracellular] → 2 Na+ [cytosol] + hyocholic acid [cytosol]
   Genes: SLC10A1 or SLC10A2
   Evidence: PMID 17404808, 19498215

1219. Bile salt transport (hyocholic acid) (MAR12265)
   hyocholic acid [cytosol] ⇌ hyocholic acid [endoplasmic reticulum]
   Evidence: PMID 15975683

1220. Glycoursodeoxycholic acid 3-sulfate ABC bile acid transporter (MAR12243)
   ATP [cytosol] + H2O [cytosol] + Glycoursodeoxycholic acid 3-sulfate [cytosol] → ADP [cytosol] + H+ [cytosol] + Pi [cytosol] + Glycoursodeoxycholic acid 3-sulfate [extracellular]
   Genes: ABCC2 or ABCC3 or ABCG2 or ABCC4
   Evidence: PMID 19131563, 25210150

1221. Glycodeoxycholic acid 3-sulfate ABC bile acid transporter (MAR12240)
   ATP [cytosol] + H2O [cytosol] + Glycodeoxycholic acid 3-sulfate [cytosol] → ADP [cytosol] + H+ [cytosol] + Pi [cytosol] + Glycodeoxycholic acid 3-sulfate [extracellular]
   Genes: ABCC2 or ABCC3 or ABCG2 or ABCC4
   Evidence: PMID 19131563, 25210150

1222. Glycochenodeoxycholic acid 3-sulfate ABC bile acid transporter (MAR12237)
   ATP [cytosol] + H2O [cytosol] + Glycochenodeoxycholic acid 3-sulfate [cytosol] → ADP [cytosol] + H+ [cytosol] + Pi [cytosol] + Glycochenodeoxycholic acid 3-sulfate [extracellular]
   Genes: ABCC2 or ABCC3 or ABCG2 or ABCC4
   Evidence: PMID 19131563, 25210150

1223. Glycocholic acid 3-sulfate ABC bile acid transporter (MAR12234)
   ATP [cytosol] + H2O [cytosol] + Glycocholic acid 3-sulfate [cytosol] → ADP [cytosol] + H+ [cytosol] + Pi [cytosol] + Glycocholic acid 3-sulfate [extracellular]
   Genes: ABCC2 or ABCC3 or ABCG2 or ABCC4
   Evidence: PMID 19131563, 25210150

1224. Deoxycholic acid 3-sulfate ABC bile acid transporter (MAR12195)
   ATP [cytosol] + H2O [cytosol] + Deoxycholic acid 3-sulfate [cytosol] → ADP [cytosol] + H+ [cytosol] + Pi [cytosol] + Deoxycholic acid 3-sulfate [extracellular]
   Genes: ABCC2 or ABCC3 or ABCG2 or ABCC4
   Evidence: PMID 19131563, 25210150

1225. Coprostanol ABC bile acid transporter (MAR12184)
   ATP [cytosol] + H2O [cytosol] + Coprostanol [cytosol] → ADP [cytosol] + H+ [cytosol] + Pi [cytosol] + Coprostanol [extracellular]
   Genes: ABCC2 or ABCC3 or ABCC4
   Evidence: PMID 25210150, 26579438, 23506869

1226. Coprostanol transport via sodium cotransport (MAR12186)
   2 Na+ [extracellular] + Coprostanol [extracellular] → 2 Na+ [cytosol] + Coprostanol [cytosol]
   Genes: SLC10A1 or SLC10A2
   Evidence: PMID 25210150, 26579438

1227. Transport of Bile Acid, Sulfochenodeoxycholate, Active Transport (MAR10454)
   ATP [cytosol] + H2O [cytosol] + sulfochenodeoxycholate [cytosol] → ADP [cytosol] + H+ [cytosol] + Pi [cytosol] + sulfochenodeoxycholate [extracellular]
   Genes: ABCC2 or ABCC3 or ABCG2 or ABCC4
   Evidence: PMID 19498215

1228. transport of sulfochenodeoxycholate (cytosol to extracellular) (MAR05439)
   2 Na+ [extracellular] + sulfochenodeoxycholate [extracellular] → 2 Na+ [cytosol] + sulfochenodeoxycholate [cytosol]
   Genes: SLC10A1 or SLC10A2
   Evidence: PMID 11076396, 11819755, 17404808, 6384004

1229. Cholic acid 3-sulfate ABC bile acid transporter (MAR12171)
   ATP [cytosol] + H2O [cytosol] + Cholic acid 3-sulfate [cytosol] → ADP [cytosol] + H+ [cytosol] + Pi [cytosol] + Cholic acid 3-sulfate [extracellular]
   Genes: ABCC2 or ABCC3 or ABCG2 or ABCC4
   Evidence: PMID 19131563, 25210150

1230. 7-Dehydrocholic acid ABC bile acid transporter (MAR12164)
   ATP [cytosol] + H2O [cytosol] + 7-dehydrocholic acid [cytosol] → ADP [cytosol] + H+ [cytosol] + Pi [cytosol] + 7-dehydrocholic acid [extracellular]
   Genes: ABCC2 or ABCB11 or ABCC3 or ABCC4
   Evidence: PMID 25210150, 26579438, 23506869

1231. 7-Dehydrocholic acid transport via sodium cotransport (MAR12166)
   2 Na+ [extracellular] + 7-dehydrocholic acid [extracellular] → 2 Na+ [cytosol] + 7-dehydrocholic acid [cytosol]
   Genes: SLC10A1 or SLC10A2
   Evidence: PMID 25210150, 26579438

1232. 7-Dehydrochenodeoxycholic acid ABC bile acid transporter (MAR12161)
   ATP [cytosol] + H2O [cytosol] + 7-dehydrochenodeoxycholic acid [cytosol] → ADP [cytosol] + H+ [cytosol] + Pi [cytosol] + 7-dehydrochenodeoxycholic acid [extracellular]
   Genes: ABCC2 or ABCB11 or ABCC3 or ABCC4
   Evidence: PMID 25210150, 26579438, 23506869

1233. 7-Dehydrochenodeoxycholic acid transport via sodium cotransport (MAR12163)
   2 Na+ [extracellular] + 7-dehydrochenodeoxycholic acid [extracellular] → 2 Na+ [cytosol] + 7-dehydrochenodeoxycholic acid [cytosol]
   Genes: SLC10A1 or SLC10A2
   Evidence: PMID 25210150, 26579438

1234. 3-dehydro-lithocholic acid ABC bile acid transporter (MAR12157)
   ATP [cytosol] + H2O [cytosol] + 3-dehydro-Lithocholate [cytosol] → ADP [cytosol] + H+ [cytosol] + Pi [cytosol] + 3-dehydro-Lithocholate [extracellular]
   Genes: ABCC2 or ABCB11 or ABCC3
   Evidence: PMID 25210150, 26579438

1235. 3-dehydro-lithocholic acid transport via sodium cotransport (MAR12160)
   2 Na+ [extracellular] + 3-dehydro-Lithocholate [extracellular] → 2 Na+ [cytosol] + 3-dehydro-Lithocholate [cytosol]
   Genes: SLC10A1 or SLC10A2
   Evidence: PMID 25210150, 26579438

1236. 3-dehydro-deoxycholic acid ABC bile acid transporter (MAR12153)
   ATP [cytosol] + H2O [cytosol] + 3-dehydro-Deoxycholate [cytosol] → ADP [cytosol] + H+ [cytosol] + Pi [cytosol] + 3-dehydro-Deoxycholate [extracellular]
   Genes: ABCC2 or ABCB11 or ABCC3
   Evidence: PMID 25210150, 26579438

1237. 3-dehydro-deoxycholic acid transport via sodium cotransport (MAR12156)
   2 Na+ [extracellular] + 3-dehydro-Deoxycholate [extracellular] → 2 Na+ [cytosol] + 3-dehydro-Deoxycholate [cytosol]
   Genes: SLC10A1 or SLC10A2
   Evidence: PMID 25210150, 26579438

1238. 3-Dehydrocholic acid ABC bile acid transporter (MAR12150)
   ATP [cytosol] + H2O [cytosol] + 3-dehydrocholic acid [cytosol] → ADP [cytosol] + H+ [cytosol] + Pi [cytosol] + 3-dehydrocholic acid [extracellular]
   Genes: ABCC2 or ABCB11 or ABCC3 or ABCC4
   Evidence: PMID 25210150, 26579438, 23506869

1239. 3-Dehydrocholic acid transport via sodium cotransport (MAR12152)
   2 Na+ [extracellular] + 3-dehydrocholic acid [extracellular] → 2 Na+ [cytosol] + 3-dehydrocholic acid [cytosol]
   Genes: SLC10A1 or SLC10A2
   Evidence: PMID 25210150, 26579438

1240. 3-Dehydrochenodeoxycholic acid ABC bile acid transporter (MAR12147)
   ATP [cytosol] + H2O [cytosol] + 3-dehydrochenodeoxycholic acid [cytosol] → ADP [cytosol] + H+ [cytosol] + Pi [cytosol] + 3-dehydrochenodeoxycholic acid [extracellular]
   Genes: ABCC2 or ABCB11 or ABCC3 or ABCC4
   Evidence: PMID 25210150, 26579438, 23506869

1241. 3-Dehydrochenodeoxycholic acid transport via sodium cotransport (MAR12149)
   2 Na+ [extracellular] + 3-dehydrochenodeoxycholic acid [extracellular] → 2 Na+ [cytosol] + 3-dehydrochenodeoxycholic acid [cytosol]
   Genes: SLC10A1 or SLC10A2
   Evidence: PMID 25210150, 26579438

1242. transport of thyroxine (cytosol to extracellular) (MAR06055)
   thyroxine [cytosol] ⇌ thyroxine [extracellular]
   Genes: SLCO4A1 or SLCO1B1 or SLCO1C1 or SLC16A2 or SLCO3A1
   Evidence: PMID 12883891, 12856180, 11023036, 1554704, 18021224, 4553030, 793184, 8725559, 8781017, 12739169

1243. transport of triiodothyronine (cytosol to extracellular) (MAR06098)
   HCO3- [cytosol] + triiodothyronine [extracellular] → HCO3- [extracellular] + triiodothyronine [cytosol]
   Genes: SLCO1A2 or SLCO4A1 or SLCO1B3 or SLCO1B1 or SLCO1C1

1244. transport of triiodothyronine (cytosol to extracellular) (MAR06056)
   triiodothyronine [cytosol] ⇌ triiodothyronine [extracellular]
   Genes: SLC16A2
   Evidence: PMID 12883891, 12856180, 11023036, 1554704, 18021224, 4553030, 793184, 8725559, 8781017, 12739169

1245. transport of triiodothyronine (cytosol to endoplasmic reticulum) (MAR06797)
   triiodothyronine [cytosol] ⇌ triiodothyronine [endoplasmic reticulum]

1246. transport of prostaglandin E2 (cytosol to extracellular) (MAR06101)
   HCO3- [cytosol] + prostaglandin E2 [extracellular] → HCO3- [extracellular] + prostaglandin E2 [cytosol]
   Genes: SLCO1A2 or SLCO4A1 or SLCO2A1 or SLCO3A1

1247. transport of prostaglandin E2 (cytosol to extracellular) (MAR08935)
   ATP [cytosol] + H2O [cytosol] + prostaglandin E2 [cytosol] → ADP [cytosol] + H+ [cytosol] + Pi [cytosol] + prostaglandin E2 [extracellular]
   Genes: ABCC4

1248. transport of prostaglandin E2 (cytosol to extracellular) (MAR06246)
   prostaglandin E2 [extracellular] → prostaglandin E2 [cytosol]
   Genes: SLC22A2 or SLC22A3 or SLCO2A1 or SLC22A1 or SLCO3A1
   Evidence: PMID 12883891, 12856180, 11023036, 1554704, 18021224, 4553030, 793184, 8725559, 8781017, 12739169

1249. Transport of Prostaglandin E2, Endoplasmatic Reticulum (MAR11366), EC 6.2.1.2
   prostaglandin E2 [endoplasmic reticulum] ⇌ prostaglandin E2 [cytosol]

1250. Transport of Prostaglandin E2, Mitochondrial (MAR11367)
   prostaglandin E2 [mitochondria] ⇌ prostaglandin E2 [cytosol]

1251. transport of chloride (cytosol to extracellular) (MAR06532)
   2 chloride [extracellular] + HCO3- [cytosol] → 2 chloride [cytosol] + HCO3- [extracellular]
   Genes: SLC4A8 or SLC4A10 or SLC26A6

1252. transport of chloride (cytosol to extracellular) (MAR06534)
   chloride [extracellular] + 2 HCO3- [cytosol] → chloride [cytosol] + 2 HCO3- [extracellular]
   Genes: SLC26A8 or SLC26A7 or SLC26A2 or SLC26A9

1253. transport of estradiol-17beta 3-glucuronide (cytosol to extracellular) (MAR07651)
   estradiol-17beta 3-glucuronide [extracellular] + HCO3- [cytosol] → estradiol-17beta 3-glucuronide [cytosol] + HCO3- [extracellular]
   Genes: SLCO1A2 or SLCO4A1 or SLCO1B3 or SLCO1B1 or SLCO1C1

1254. transport of estradiol-17beta 3-glucuronide (cytosol to endoplasmic reticulum) (MAR07649)
   estradiol-17beta 3-glucuronide [cytosol] ⇌ estradiol-17beta 3-glucuronide [endoplasmic reticulum]
   Genes: SLCO1A2 or SLCO4A1 or SLCO1B3 or SLCO1B1 or SLCO1C1

1255. transport of estradiol-17beta 3-glucuronide (cytosol to extracellular) (MAR07650)
   ATP [cytosol] + estradiol-17beta 3-glucuronide [cytosol] + H2O [cytosol] → ADP [cytosol] + estradiol-17beta 3-glucuronide [extracellular] + H+ [cytosol] + Pi [cytosol]
   Genes: ABCC4

1256. 17Beta-Estradiol 3-Glucosiduronic Acid Transport by ABCa8 (MAR09879)
   ATP [cytosol] + estradiol-17beta 3-glucuronide [extracellular] + H2O [cytosol] → ADP [cytosol] + estradiol-17beta 3-glucuronide [cytosol] + H+ [cytosol] + Pi [cytosol]
   Genes: ABCA8

1257. transport of oxalate (cytosol to extracellular) (MAR07902)
   2 HCO3- [cytosol] + oxalate [extracellular] → 2 HCO3- [extracellular] + oxalate [cytosol]
   Genes: SLC26A3 or SLC26A1 or SLC26A2

1258. Mitochondrial Carrier (Mc) Tcdb:2.A.29.7.2 (MAR02406)
   citrate [mitochondria] + oxalate [cytosol] ⇌ citrate [cytosol] + oxalate [mitochondria]
   Genes: SLC25A1
   Evidence: PMID 14598172, 16919238, 17173541, 18406340, 8132483

1259. Citrate Transport, Mitochondrial (MAR00125), EC 4.2.1.56
   citrate [cytosol] + malate [mitochondria] ⇌ citrate [mitochondria] + malate [cytosol]
   Genes: SLC25A1
   Evidence: PMID 14598172

1260. Mitochondrial Carrier (Mc) Tcdb:2.A.29.7.2 (MAR02220)
   citrate [cytosol] + succinate [mitochondria] ⇌ citrate [mitochondria] + succinate [cytosol]
   Genes: SLC25A1
   Evidence: PMID 14598172, 16919238, 17173541, 18406340, 8132483

1261. transport of citrate (cytosol to mitochondria) (MAR04957)
   citrate [mitochondria] → citrate [cytosol]

1262. transport of citrate and PEP (cytosol to mitochondria) (MAR04971)
   citrate [mitochondria] + PEP [cytosol] ⇌ citrate [cytosol] + PEP [mitochondria]
   Genes: SLC25A1
   Evidence: PMID 14598172

1263. transport of citrate and isocitrate (cytosol to mitochondria) (MAR04972)
   citrate [cytosol] + isocitrate [mitochondria] ⇌ citrate [mitochondria] + isocitrate [cytosol]
   Genes: SLC25A1
   Evidence: PMID 14598172

1264. transport of citrate and malate (cytosol to mitochondria) (MAR04964)
   citrate [mitochondria] + H+ [mitochondria] + malate [cytosol] → citrate [cytosol] + H+ [cytosol] + malate [mitochondria]
   Genes: SLC25A1
   Evidence: PMID 14598172, 18406340, 8132483, 16919238, 17173541

1265. transport of cis-aconitate and citrate (cytosol to mitochondria) (MAR06276)
   cis-aconitate [cytosol] + citrate [mitochondria] ⇌ cis-aconitate [mitochondria] + citrate [cytosol]
   Genes: SLC25A1
   Evidence: PMID 14598172

1266. Mitochondrial Carrier (Mc) Tcdb:2.A.29.7.2 (MAR02418)
   cis-aconitate [mitochondria] + succinate [cytosol] ⇌ cis-aconitate [cytosol] + succinate [mitochondria]
   Genes: SLC25A1
   Evidence: PMID 14598172, 16919238, 17173541, 18406340, 8132483

1267. Mitochondrial Carrier (Mc) Tcdb:2.A.29.7.2 (MAR02420)
   cis-aconitate [mitochondria] + malate [cytosol] ⇌ cis-aconitate [cytosol] + malate [mitochondria]
   Genes: SLC25A1
   Evidence: PMID 14598172, 16919238, 17173541, 18406340, 8132483

1268. Mitochondrial Carrier (Mc) Tcdb:2.A.29.7.2 (MAR02422)
   cis-aconitate [mitochondria] + oxalate [cytosol] ⇌ cis-aconitate [cytosol] + oxalate [mitochondria]
   Genes: SLC25A1
   Evidence: PMID 14598172, 16919238, 17173541, 18406340, 8132483

1269. transport of cis-aconitate and isocitrate (cytosol to mitochondria) (MAR06277)
   cis-aconitate [cytosol] + isocitrate [mitochondria] ⇌ cis-aconitate [mitochondria] + isocitrate [cytosol]
   Genes: SLC25A1
   Evidence: PMID 14598172

1270. transport of cis-aconitate and PEP (cytosol to mitochondria) (MAR06298)
   cis-aconitate [mitochondria] + PEP [cytosol] ⇌ cis-aconitate [cytosol] + PEP [mitochondria]
   Genes: SLC25A1
   Evidence: PMID 14598172

1271. transport of cis-aconitate and succinate (cytosol to mitochondria) (MAR06294)
   cis-aconitate [cytosol] + H+ [cytosol] + succinate [mitochondria] → cis-aconitate [mitochondria] + H+ [mitochondria] + succinate [cytosol]
   Genes: SLC25A1
   Evidence: PMID 14598172

1272. Mitochondrial Carrier (Mc) Tcdb:2.A.29.7.2 (MAR02413)
   isocitrate [mitochondria] + succinate [cytosol] ⇌ isocitrate [cytosol] + succinate [mitochondria]
   Genes: SLC25A1
   Evidence: PMID 14598172, 16919238, 17173541, 18406340, 8132483

1273. Mitochondrial Carrier (Mc) Tcdb:2.A.29.7.2 (MAR02414)
   isocitrate [mitochondria] + oxalate [cytosol] ⇌ isocitrate [cytosol] + oxalate [mitochondria]
   Genes: SLC25A1
   Evidence: PMID 14598172, 16919238, 17173541, 18406340, 8132483